A KEGG organism pathway
Organism: Roseateles sp. L2-2 (Prokaryotes > Bacteria > Betaproteobacteria > Roseateles)
The steps and any description are KEGG's general ones. This genome's genes are matched to them by orthology.
Only part of this genome's gene assignments is listed here.

Reactions:
  UDP-N-acetylmuramoyl-L-alanine => UDP-N-acetylmuramoyl-L-alanyl-D-glutamate. ATP + UDP-N-acetylmuramoyl-L-alanine + D-Glutamate <=> ADP + Orthophosphate + UDP-N-acetylmuramoyl-L-alanyl-D-glutamate (R02783, EC 6.3.2.9). Catalysed by UDP-N-acetylmuramoylalanine--D-glutamate ligase: murD (ACQZ13_24025).
  UDPMurNAc(oyl-L-Ala-D-gamma-Glu-L-Lys-D-Ala-D-Ala) + di-trans,poly-cis-Undecaprenyl phosphate => MurAc(oyl-L-Ala-D-gamma-Glu-L-Lys-D-Ala-D-Ala)-diphospho-undecaprenol. UDPMurNAc(oyl-L-Ala-D-gamma-Glu-L-Lys-D-Ala-D-Ala) + di-trans,poly-cis-Undecaprenyl phosphate <=> UMP + MurAc(oyl-L-Ala-D-gamma-Glu-L-Lys-D-Ala-D-Ala)-diphospho-undecaprenol (R05629, EC 2.7.8.13). Catalysed by phospho-N-acetylmuramoyl-pentapeptide-transferase: mraY (ACQZ13_24030).
  MurAc(oyl-L-Ala-D-gamma-Glu-L-Lys-D-Ala-D-Ala)-diphospho-undecaprenol => Undecaprenyl-diphospho-N-acetylmuramoyl-(N-acetylglucosamine)-L-alanyl-gamma-D-glutamyl-L-lysyl-D-alanyl-D-alanine. MurAc(oyl-L-Ala-D-gamma-Glu-L-Lys-D-Ala-D-Ala)-diphospho-undecaprenol + UDP-N-acetyl-alpha-D-glucosamine <=> Undecaprenyl-diphospho-N-acetylmuramoyl-(N-acetylglucosamine)-L-alanyl-gamma-D-glutamyl-L-lysyl-D-alanyl-D-alanine + UDP (R05662, EC 2.4.1.227). Catalysed by UDP-N-acetylglucosamine--N-acetylmuramyl-(pentapeptide) pyrophosphoryl-undecaprenol N-acetylglucosamine transferase: murG (ACQZ13_24015).
  UDP-N-acetylmuramoyl-L-alanyl-D-glutamate => UDP-N-acetylmuramoyl-L-alanyl-gamma-D-glutamyl-meso-2,6-diaminopimelate. ATP + UDP-N-acetylmuramoyl-L-alanyl-D-glutamate + meso-2,6-Diaminoheptanedioate <=> ADP + Orthophosphate + UDP-N-acetylmuramoyl-L-alanyl-gamma-D-glutamyl-meso-2,6-diaminopimelate (R02788, EC 6.3.2.13). Catalysed by UDP-N-acetylmuramoyl-L-alanyl-D-glutamate--2,6-diaminopimelate ligase: ACQZ13_24040.
  UDP-N-acetylmuramoyl-L-alanyl-D-glutamyl-6-carboxy-L-lysyl-D-alanyl-D-alanine + di-trans,poly-cis-Undecaprenyl phosphate => Undecaprenyl-diphospho-N-acetylmuramoyl-L-alanyl-D-glutamyl-meso-2,6-diaminopimeloyl-D-alanyl-D-alanine. UDP-N-acetylmuramoyl-L-alanyl-D-glutamyl-6-carboxy-L-lysyl-D-alanyl-D-alanine + di-trans,poly-cis-Undecaprenyl phosphate <=> UMP + Undecaprenyl-diphospho-N-acetylmuramoyl-L-alanyl-D-glutamyl-meso-2,6-diaminopimeloyl-D-alanyl-D-alanine (R05630, EC 2.7.8.13). Catalysed by phospho-N-acetylmuramoyl-pentapeptide-transferase: mraY.
  Undecaprenyl-diphospho-N-acetylmuramoyl-L-alanyl-D-glutamyl-meso-2,6-diaminopimeloyl-D-alanyl-D-alanine => Undecaprenyl-diphospho-N-acetylmuramoyl-(N-acetylglucosamine)-L-alanyl-D-glutamyl-meso-2,6-diaminopimeloyl-D-alanyl-D-alanine. Undecaprenyl-diphospho-N-acetylmuramoyl-L-alanyl-D-glutamyl-meso-2,6-diaminopimeloyl-D-alanyl-D-alanine + UDP-N-acetyl-alpha-D-glucosamine <=> Undecaprenyl-diphospho-N-acetylmuramoyl-(N-acetylglucosamine)-L-alanyl-D-glutamyl-meso-2,6-diaminopimeloyl-D-alanyl-D-alanine + UDP (R05032, EC 2.4.1.227). Catalysed by UDP-N-acetylglucosamine--N-acetylmuramyl-(pentapeptide) pyrophosphoryl-undecaprenol N-acetylglucosamine transferase: murG.
  D-Alanine <=> D-Alanyl-D-alanine. ATP + 2 D-Alanine <=> ADP + Orthophosphate + D-Alanyl-D-alanine (R01150, EC 6.3.2.4). Catalysed by D-alanine-D-alanine ligase: ACQZ13_24005.
  trans,trans-Farnesyl diphosphate => di-trans,poly-cis-Undecaprenyl diphosphate. trans,trans-Farnesyl diphosphate + 8 Isopentenyl diphosphate <=> di-trans,poly-cis-Undecaprenyl diphosphate + 8 Diphosphate (R06447, EC 2.5.1.31). Catalysed by undecaprenyl diphosphate synthase: uppS (ACQZ13_09885).

Other genes on the map:
  ftsW (ACQZ13_24020): peptidoglycan glycosyltransferase [K03588; EC 2.4.99.28]
  pbpC (ACQZ13_22810): penicillin-binding protein 1C [K05367; EC 2.4.99.28]
  mrdA (ACQZ13_28430): penicillin-binding protein 2 [K05515; EC 3.4.16.4]
  rodA (ACQZ13_28425): peptidoglycan glycosyltransferase [K05837; EC 2.4.99.28]
  ACQZ13_26770: D-alanyl-D-alanine carboxypeptidase family protein [K07258; EC 3.4.16.4]

Name of this pathway: Peptidoglycan biosynthesis - Roseateles sp. L2-2
KEGG pathway rog00550
Class: Metabolism > Glycan biosynthesis and metabolism
